One subsystem of Path2Models BMID000000142578, a genome-scale metabolic model of Desulfovibrio vulgaris (strain RCH1): 7 reactions and 10 genes.
The model assigns no subsystems; reactions are grouped by the KEGG pathway of their KEGG reaction, so a group may be only a fragment of its pathway. Arrows are two-way because the pipeline did not curate directions.

- H(+) + beta-D-glucose 6-phosphate(2-) + ADP <-> ATP + D-glucopyranose in the intracellular. ATP:D-glucose 6-phosphotransferase (EC 2.7.1.1, 2.7.1.2), encoded by Deval_0954. KEGG R00299.
- H2O + 1D-myo-inositol 3-phosphate(2-) <-> myo-inositol + phosphate in the intracellular. 1D-myo-Inositol 3-phosphate phosphohydrolase (EC 3.1.3.25), encoded by Deval_1612. KEGG R01187.
- H(+) + dTDP-4-dehydro-6-deoxy-L-mannose(2-) + NADPH <-> NADP(+) + dTDP-6-deoxy-beta-L-mannose in the intracellular. dTDP-6-deoxy-L-talose:NADP+ 4-oxidoreductase (EC 1.1.1.133, 1.1.1.134), encoded by Deval_1258. KEGG R02776, R02777.
- dTDP-4-dehydro-6-deoxy-L-mannose(2-) <-> dTDP-4-dehydro-6-deoxy-alpha-D-glucose in the intracellular. dTDP-4-dehydro-6-deoxy-D-glucose 3,5-epimerase (EC 5.1.3.13), encoded by Deval_0102 or Deval_0641. KEGG R06514.
- H2O + dTDP-4-dehydro-6-deoxy-alpha-D-glucose <-> dTDP-alpha-D-glucose in the intracellular. dTDPglucose 4,6-hydro-lyase (EC 4.2.1.46), encoded by Deval_1259 or Deval_2268. KEGG R06513.
- H(+) + diphosphate(3-) + dTDP-alpha-D-glucose <-> H(+) + dTTP(3-) + alpha-D-glucose 1-phosphate(2-) in the intracellular. dTTP:alpha-D-glucose-1-phosphate thymidylyltransferase (EC 2.7.7.24, 2.7.7.33), encoded by Deval_0855. KEGG R02328.
- beta-D-glucose 6-phosphate(2-) <-> alpha-D-glucose 1-phosphate(2-) in the intracellular. alpha-D-Glucose 1-phosphate 1,6-phosphomutase (EC 5.4.2.2, 5.4.2.5), encoded by Deval_0629 or Deval_1859. KEGG R08639.

Genes: Deval_0954, Deval_1612, Deval_1258, Deval_0102, Deval_0641, Deval_1259, Deval_2268, Deval_0855, Deval_0629, Deval_1859

Subsystem: Streptomycin biosynthesis